coenzyme M biosynthesis II in an organism or community that the file does not name
Subsystem of filtered-Reactions.tbl (DriesClose/Validation-PaRMMoSaHN), a genome-scale metabolic model of an organism or community that the file does not name. It holds 7 reactions and 3 genes.

1. L-Aspartate:2-oxoglutarate aminotransferase (rxn00260_c0), EC 2.6.1.1
   2-Oxoglutarate + L-Aspartate ⇌ L-Glutamate + Oxaloacetate  (cytosol)
   Genes: MAHDIM_00625 or MAHDIM_01400 or MAHDIM_10410

2. L-Phenylalanine:2-oxoglutarate aminotransferase (rxn00493_c0), EC 2.6.1.1, 2.6.1.57, 2.6.1.27
   2-Oxoglutarate + L-Phenylalanine ⇌ L-Glutamate + Phenylpyruvate  (cytosol)
   Genes: MAHDIM_00625 or MAHDIM_01400 or MAHDIM_10410

3. L-Tyrosine:2-oxoglutarate aminotransferase (rxn00527_c0), EC 2.6.1.1
   2-Oxoglutarate + L-Tyrosine ⇌ L-Glutamate + p-hydroxyphenylpyruvate  (cytosol)
   Genes: MAHDIM_00625 or MAHDIM_01400 or MAHDIM_10410

4. L-Cysteine:2-oxoglutarate aminotransferase (rxn00647_c0), EC 2.6.1.1
   2-Oxoglutarate + L-Cysteine ⇌ L-Glutamate + Mercaptopyruvate  (cytosol)
   Genes: MAHDIM_00625 or MAHDIM_01400 or MAHDIM_10410

5. L-Cysteate:2-oxoglutarate aminotransferase (rxn01757_c0), EC 2.6.1.1
   2-Oxoglutarate + L-Cysteate ⇌ L-Glutamate + 3-Sulfopyruvate  (cytosol)
   Genes: MAHDIM_00625 or MAHDIM_01400 or MAHDIM_10410

6. 3-Sulfino-L-alanine:2-oxoglutarate aminotransferase (rxn01906_c0), EC 2.6.1.1
   2-Oxoglutarate + 3-Sulfinoalanine ⇌ L-Glutamate + 3-Sulfinopyruvate  (cytosol)
   Genes: MAHDIM_00625 or MAHDIM_01400 or MAHDIM_10410

7. L-erythro-4-Hydroxyglutamate:2-oxoglutarate aminotransferase (rxn15507_c0), EC 2.6.1.1
   2-Oxoglutarate + (2S,4R)-2-amino-4-hydroxypentanedioate ⇌ L-Glutamate + (2R)-2-hydroxy-4-oxopentanedioate  (cytosol)
   Genes: MAHDIM_00625 or MAHDIM_01400 or MAHDIM_10410